One carbon pool by folate in Cryptobacterium sp. CAG:338
Subsystem of 1262868.0 (lanl/friendlyNets), a genome-scale metabolic model of Cryptobacterium sp. CAG:338. It holds 10 reactions and 6 genes.
The model file names no subsystems; reactions are grouped by the subsystem or pathway that their identifiers have in BiGG, VMH, KEGG or MetaCyc, so a group may be only a fragment of its pathway.

1. 5,10-methylenetetrahydrofolate:NADP+ oxidoreductase (rxn00907_c0), EC 1.5.1.5
   NADP + 5-10-Methylenetetrahydrofolate ⇌ 5-10-Methenyltetrahydrofolate + NADPH  (cytosol)
   Genes: CDD75620.1

2. 5,10-Methenyltetrahydrofolate 5-hydrolase(decyclizing) (rxn01211_c0), EC 3.5.4.9
   H2O + 5-10-Methenyltetrahydrofolate ⇌ H+ + 10-Formyltetrahydrofolate  (cytosol)
   Genes: CDD75620.1

3. 5-Formiminotetrahydrofolate ammonia-lyase (cyclizing) (rxn01654_c0), EC 4.3.1.4
   NH3 + 5-10-Methenyltetrahydrofolate → 5-Formiminotetrahydrofolate + 2 H+  (cytosol)
   Genes: CDD75621.1

4. rxn03005 (rxn03005_c0), EC 2.1.2.2
   N-Formyl-GAR + 2 H+ + Tetrahydrofolate ⇌ GAR + H2O + 5-10-Methenyltetrahydrofolate  (cytosol)
   Genes: CDD76901.1

5. S-Aminomethyldihydrolipoylprotein:(6S)-tetrahydrofolate aminomethyltransferase (ammonia-forming) (rxn01652_c0), EC 2.1.2.10
   H2O + 5-10-Methenyltetrahydrofolate ⇌ H+ + 5-Formyltetrahydrofolate  (cytosol)
   Genes: CDD75667.1

6. 5-Formyltetrahydrofolate cyclo-ligase (ADP-forming) (rxn01653_c0), EC 6.3.3.2
   5-Formyltetrahydrofolate + ATP → ADP + Phosphate + 5-10-Methenyltetrahydrofolate  (cytosol)
   Genes: CDD75505.1

7. 5-methyltetrahydrofolate:NADP+ oxidoreductase (rxn00910_c0), EC 1.5.1.20
   NADPH + H+ + 5-10-Methylenetetrahydrofolate → NADP + 5-Methyltetrahydrofolate  (cytosol)

8. Dihydrofolate:NADP+ oxidoreductase (rxn01602_c0), EC 1.5.1.3
   Folate + NADPH + H+ → NADP + Dihydrofolate  (cytosol)

9. 5,6,7,8-Tetrahydrofolate:NADP+ oxidoreductase (rxn00686_c0), EC 1.5.1.3
   NADPH + H+ + Dihydrofolate → NADP + Tetrahydrofolate  (cytosol)

10. Formate:tetrahydrofolate ligase (ADP-forming) (rxn00690_c0), EC 6.3.4.3
   ATP + Formate + Tetrahydrofolate → ADP + Phosphate + 10-Formyltetrahydrofolate  (cytosol)
   Genes: CDD75622.1